488.146 (emmamglass/PATHGENN): Exchange and demand reactions
Organism: Neisseria mucosa
44 reactions.

Boundary reactions, extracellular, both ways: Mg; Co2+; L-Tryptophan; L-Arginine; K+; Thyminose; L-Leucine; Mn2+; L-Lysine; HYXN; BIOT; L-Cysteine; Riboflavin; L-Isoleucine; L-Proline; L-Tyrosine; Cl-; PAN; L-Methionine; Nicotinamide; L-Valine; Folate; Na+; Phosphate; Ca2+; Fe2+; Pyridoxol; L-Histidine; L-Alanine; L-Asparagine; L-Aspartate; L-Glutamine; L-Glutamate; Glycine; L-Phenylalanine; L-Serine; L-Threonine; D-Glucose.
Boundary reactions, cytosol, leaves the system: Biomass.
Boundary reactions, cytosol, both ways: Sulfite; Sulfate; Oxalosuccinate; N2; ProtoporphyrinogenIX.